Transport in an organism or community that the file does not name
Subsystem of SRR9205920.asm1 (Gibbons-Lab/2021_microbiome_course_data), a genome-scale metabolic model of an organism or community that the file does not name. It holds 155 reactions and 91 genes.
The model file names no subsystems; reactions are grouped by the subsystem or pathway that their identifiers have in BiGG, VMH, KEGG or MetaCyc, so a group may be only a fragment of its pathway.

reaction | equation | compartment | EC | gene rule | PMID
3AMPt6: 3  AMP transport inout via proton symport | 3 AMP [extracellular space] + H+ [extracellular space] → 3 AMP [cytosol] + H+ [cytosol] | several | - | - | -
3CMPt6: 3  CMP transport in via proton symport | 3 CMP [extracellular space] + H+ [extracellular space] → 3 CMP [cytosol] + H+ [cytosol] | several | - | - | -
3MBAt6: 3 methylbutanoic acid transport H symport | 3 methylbutanoic acid [cytosol] + H+ [cytosol] ⇌ 3 methylbutanoic acid [extracellular space] + H+ [extracellular space] | several | - | - | -
3UMPt6: 3  UMP transport in via proton symport | 3 UMP [extracellular space] + H+ [extracellular space] → 3 UMP [cytosol] + H+ [cytosol] | several | - | - | -
4HBAt: MNXR68734 | 4-Hydroxy-benzyl alcohol [extracellular space] ⇌ 4-Hydroxy-benzyl alcohol [cytosol] | several | - | - | -
4HPRO_LT_Et: Trans-4-Hydroxy-L-proline transport (transport mechanism unknown - evidence from biolog data) | Trans 4 Hydroxy L proline [extracellular space] ⇌ Trans 4 Hydroxy L proline [cytosol] | several | - | - | -
5DGLCN_Et: 5-Dehydro-D-gluconate transport (transport mechanism unknown - evidence from biolog data) | 5-Dehydro-D-gluconate [extracellular space] ⇌ 5-Dehydro-D-gluconate [cytosol] | several | - | - | -
5MTRt2: 5 Methylthio D ribose transport inout via proton symport | 5-Methylthio-D-ribose [extracellular space] + H+ [extracellular space] → 5-Methylthio-D-ribose [cytosol] + H+ [cytosol] | several | - | - | -
ABTt_1: L arabinitol transport via passive diffusion | L Arabinitol [extracellular space] ⇌ L Arabinitol [cytosol] | several | - | - | -
ALAGLNtr: Dipeptide transport via ABC system ala-gln | Ala-Gln [extracellular space] + ATP [cytosol] + H2O [cytosol] → ADP [cytosol] + Ala-Gln [cytosol] + H+ [cytosol] + Phosphate [cytosol] | several | - | k141_26_31 | -
ALAGLYtr: Dipeptide transport via ABC system ala-gly | L-alanylglycine [extracellular space] + ATP [cytosol] + H2O [cytosol] → ADP [cytosol] + L-alanylglycine [cytosol] + H+ [cytosol] + Phosphate [cytosol] | several | - | k141_26_31 | -
ALAHIStr: Dipeptide transport via ABC system ala-his | Ala-His [extracellular space] + ATP [cytosol] + H2O [cytosol] → ADP [cytosol] + Ala-His [cytosol] + H+ [cytosol] + Phosphate [cytosol] | several | - | k141_26_31 | -
ALALEUt: Dipeptide transport via ABC system ala-leu | Ala-Leu [extracellular space] + ATP [cytosol] + H2O [cytosol] → ADP [cytosol] + Ala-Leu [cytosol] + H+ [cytosol] + Phosphate [cytosol] | several | - | k141_26_31 | -
ALATHRtr: Dipeptide transport via ABC system ala-thr | Ala-L-Thr-L [extracellular space] + ATP [cytosol] + H2O [cytosol] → ADP [cytosol] + Ala-L-Thr-L [cytosol] + H+ [cytosol] + Phosphate [cytosol] | several | - | k141_26_31 | -
ALAabc: L-alanine transport via ABC system | L-Alanine [extracellular space] + ATP [cytosol] + H2O [cytosol] → ADP [cytosol] + L-Alanine [cytosol] + H+ [cytosol] + Phosphate [cytosol] | several | - | k141_172_187 or k141_256_56 or k141_50_11 or k141_70_26 | -
ARBt2r: L-arabinose transport via proton symport | L-Arabinose [extracellular space] + H+ [extracellular space] → L-Arabinose [cytosol] + H+ [cytosol] | several | - | k141_190_50 or k141_251_89 | -
ASO3tex_1: Arsenite transport via diffusion (extracellular to cytoplasm) | Arsenite [cytosol] ⇌ Arsenite [extracellular space] | several | - | - | -
ASPabc: L-aspartate transport via ABC system | L-Aspartate [extracellular space] + ATP [cytosol] + H2O [cytosol] → ADP [cytosol] + L-Aspartate [cytosol] + H+ [cytosol] + Phosphate [cytosol] | several | 3.6.3.21 | k141_172_189 or k141_256_56 or k141_50_11 or k141_70_26 | -
ASPt2r: L aspartate reversible transport via proton symport | L-Aspartate [extracellular space] + H+ [extracellular space] → L-Aspartate [cytosol] + H+ [cytosol] | several | - | k141_235_36 | -
BTNt: Biotin ABC transporter | ATP [cytosol] + Biotin [extracellular space] + H2O [cytosol] → ADP [cytosol] + Biotin [cytosol] + H+ [cytosol] + Phosphate [cytosol] | several | - | k141_142_19 | -
CA2abc1: Calcium efflux  via ABC system | ATP [cytosol] + Calcium [cytosol] + H2O [cytosol] → ADP [cytosol] + Calcium [extracellular space] + H+ [cytosol] + Phosphate [cytosol] | several | 3.6.3.8 | k141_92_158 | -
CD2abc1: Cadmium transport out via ABC system | ATP [cytosol] + Cadmium [cytosol] + H2O [cytosol] → ADP [cytosol] + Cadmium [extracellular space] + H+ [cytosol] + Phosphate [cytosol] | several | 3.6.3.3, 3.6.3.46 | k141_187_45 or k141_49_2 | -
CHLabc: Choline transport via ABC system | ATP [cytosol] + Choline [extracellular space] + H2O [cytosol] → ADP [cytosol] + Choline [cytosol] + H+ [cytosol] + Phosphate [cytosol] | several | - | k141_21_73 or k141_256_30 | -
CHOLSabc_1: Choline sulfate transport in via ABC system | ATP [cytosol] + Choline sulfate [extracellular space] + H2O [cytosol] → ADP [cytosol] + Choline sulfate [cytosol] + H+ [cytosol] + Phosphate [cytosol] | several | - | k141_256_30 | -
CYSabc: L-cysteine transport via ABC system | ATP [cytosol] + L-Cysteine [extracellular space] + H2O [cytosol] → ADP [cytosol] + L-Cysteine [cytosol] + H+ [cytosol] + Phosphate [cytosol] | several | 3.6.3.21 | k141_256_56 or k141_50_11 or k141_65_50 or k141_70_26 | -
Clt: Major Facilitator(MFS) TCDB:2.A.1.14.6 | Chloride [extracellular space] ⇌ Chloride [cytosol] | several | - | k141_172_24 | -
DALAt2r: D-alanine transport via proton symport | D-Alanine [extracellular space] + H+ [extracellular space] → D-Alanine [cytosol] + H+ [cytosol] | several | - | k141_107_41 | -
DDCAt2pp: Dodecanoate transport via proton symport | Dodecanoate (n-C12:0) [periplasm] + H+ [periplasm] → Dodecanoate (n-C12:0) [cytosol] + H+ [cytosol] | several | - | - | -
DIPEPabc1: Dipeptide transport via ABC system  ala asp | Ala L asp L [extracellular space] + ATP [cytosol] + H2O [cytosol] → ADP [cytosol] + Ala L asp L [cytosol] + H+ [cytosol] + Phosphate [cytosol] | several | - | k141_26_31 | -
DIPEPabc10: Dipeptide transport via ABC system  gly glu | ATP [cytosol] + Gly glu L [extracellular space] + H2O [cytosol] → ADP [cytosol] + Gly glu L [cytosol] + H+ [cytosol] + Phosphate [cytosol] | several | - | k141_26_31 | -
DIPEPabc12: Dipeptide transport via ABC system  met ala | ATP [cytosol] + H2O [cytosol] + Met L ala L C8H16N2O3S [extracellular space] → ADP [cytosol] + H+ [cytosol] + Met L ala L C8H16N2O3S [cytosol] + Phosphate [cytosol] | several | - | k141_26_31 | -
DIPEPabc13: Dipeptide transport via ABC system  gly asp | ATP [cytosol] + Gly asp L [extracellular space] + H2O [cytosol] → ADP [cytosol] + Gly asp L [cytosol] + H+ [cytosol] + Phosphate [cytosol] | several | - | k141_26_31 | -
DIPEPabc14: Dipeptide transport via ABC system  gly pro L | ATP [cytosol] + Gly pro L C7H12N2O3 [extracellular space] + H2O [cytosol] → ADP [cytosol] + Gly pro L C7H12N2O3 [cytosol] + H+ [cytosol] + Phosphate [cytosol] | several | - | k141_26_31 | -
DIPEPabc15: Dipeptide transport via ABC system  cgly | ATP [cytosol] + Cys Gly [extracellular space] + H2O [cytosol] → ADP [cytosol] + Cys Gly [cytosol] + H+ [cytosol] + Phosphate [cytosol] | several | - | k141_26_31 | -
DIPEPabc3: Dipeptide transport via ABC system  ala glu | Ala L glu L [extracellular space] + ATP [cytosol] + H2O [cytosol] → ADP [cytosol] + Ala L glu L [cytosol] + H+ [cytosol] + Phosphate [cytosol] | several | - | k141_26_31 | -
DIPEPabc8: Dipeptide transport via ABC system  gly asn | ATP [cytosol] + Gly asn L [extracellular space] + H2O [cytosol] → ADP [cytosol] + Gly asn L [cytosol] + H+ [cytosol] + Phosphate [cytosol] | several | - | k141_26_31 | -
DRIBtex_1: 5-Deoxy-D-ribose transport by diffusion | 5'-deoxyribose [cytosol] → 5'-deoxyribose [extracellular space] | several | - | - | -
DSERt2: D-serine transport via proton symport | H+ [extracellular space] + D-Serine [extracellular space] → H+ [cytosol] + D-Serine [cytosol] | several | - | k141_107_41 | -
FE2abc: Iron (II) transport via ABC system | ATP [cytosol] + Fe2+ [extracellular space] + H2O [cytosol] → ADP [cytosol] + Fe2+ [cytosol] + H+ [cytosol] + Phosphate [cytosol] | several | - | k141_199_14 or k141_235_13 or k141_30_12 or (k141_235_13 and k141_30_11) | -
FE3DCITabc: Iron transport from ferric-dicitrate via ABC system | ATP [cytosol] + Fe(III)dicitrate [extracellular space] + H2O [cytosol] → ADP [cytosol] + 2 Citrate [cytosol] + Iron (Fe3+) [cytosol] + H+ [cytosol] + Phosphate [cytosol] | several | - | k141_30_11 | -
FE3abc: Iron (III) transport via ABC system | ATP [cytosol] + Iron (Fe3+) [extracellular space] + H2O [cytosol] → ADP [cytosol] + Iron (Fe3+) [cytosol] + H+ [cytosol] + Phosphate [cytosol] | several | 3.6.3.30 | k141_164_27 or k141_182_36 or k141_235_13 or k141_256_56 or k141_30_11 or k141_30_12 or (k141_164_27 and k141_30_11) or (k141_235_13 and k141_30_11) or (k141_256_56 and k141_30_11) | -
FEDCabc: Iron  III  dicitrate transport via ABC system | ATP [cytosol] + 2 Citrate [extracellular space] + Iron (Fe3+) [extracellular space] + H2O [cytosol] → ADP [cytosol] + 2 Citrate [cytosol] + Iron (Fe3+) [cytosol] + H+ [cytosol] + Phosphate [cytosol] | several | - | k141_164_27 or k141_30_12 or k141_48_4 or (k141_145_39 and k141_235_12) or (k141_164_27 and k141_235_12) or (k141_235_12 and k141_30_12) | -
FRUt3: D-fructose transport in via proton symport (periplasm) | D-Fructose [periplasm] + H+ [periplasm] → D-Fructose [cytosol] + H+ [cytosol] | several | - | k141_203_59 | -
FUMt2r: Fumarate reversible transport via symport | Fumarate [extracellular space] + H+ [extracellular space] → Fumarate [cytosol] + H+ [cytosol] | several | - | k141_235_36 | -
GALCTRt2: Galactarate transport in via proton symport | D Galactarate [extracellular space] + H+ [extracellular space] → D Galactarate [cytosol] + H+ [cytosol] | several | - | - | -
GALURt2r: D-galacturonate transport via proton symport, reversible | D-Galacturonate [extracellular space] + H+ [extracellular space] → D-Galacturonate [cytosol] + H+ [cytosol] | several | - | k141_119_9 | -
GALpts: Galactose transport via PTS | D-Galactose [extracellular space] + Phosphoenolpyruvate [cytosol] ⇌ D-Galactose 6-phosphate [cytosol] + Pyruvate [cytosol] | several | - | - | -
GALt2: D galactose transport in via proton symport | D-Galactose [extracellular space] + H+ [extracellular space] → D-Galactose [cytosol] + H+ [cytosol] | several | - | k141_190_42 or k141_21_28 or k141_247_22 or k141_251_89 | -
GLCURt2r: D-glucuronate transport via proton symport, reversible | D-Glucuronate [extracellular space] + H+ [extracellular space] → D-Glucuronate [cytosol] + H+ [cytosol] | several | - | k141_119_9 | -
GLNabc: L-glutamine transport via ABC system | ATP [cytosol] + L-Glutamine [extracellular space] + H2O [cytosol] → ADP [cytosol] + L-Glutamine [cytosol] + H+ [cytosol] + Phosphate [cytosol] | several | 3.6.3.21 | k141_172_189 or k141_21_73 or k141_235_59 or k141_256_56 or k141_50_11 or k141_65_50 or k141_70_26 | -
GLUCAN2abc: Glucan transport via ATP transporter | ATP [cytosol] + Beta-1,3/1,4-glucan (Barley, n=6, Glc beta1->3,4 Glc) [extracellular space] + H2O [cytosol] → ADP [cytosol] + Beta-1,3/1,4-glucan (Barley, n=6, Glc beta1->3,4 Glc) [cytosol] + H+ [cytosol] + Phosphate [cytosol] | several | - | k141_187_57 | -
GLUCANabc: Glucan transport via ATP transporter | ATP [cytosol] + Beta-1,3/1,4-glucan (Barley, n=4, Glc beta1->3,4 Glc) [extracellular space] + H2O [cytosol] → ADP [cytosol] + Beta-1,3/1,4-glucan (Barley, n=4, Glc beta1->3,4 Glc) [cytosol] + H+ [cytosol] + Phosphate [cytosol] | several | - | k141_187_57 | -
GLUabc: L-glutamate transport via ABC system | ATP [cytosol] + L-Glutamate [extracellular space] + H2O [cytosol] → ADP [cytosol] + L-Glutamate [cytosol] + H+ [cytosol] + Phosphate [cytosol] | several | 3.6.3.21 | k141_172_189 or k141_256_56 or k141_50_11 or k141_65_21 or k141_70_26 | -
GLUt2r: L glutamate transport via proton symport  reversible | L-Glutamate [extracellular space] + H+ [extracellular space] → L-Glutamate [cytosol] + H+ [cytosol] | several | - | k141_235_36 | -
GLUt4: Na+/glutamate symport | L-Glutamate [extracellular space] + Sodium [extracellular space] → L-Glutamate [cytosol] + Sodium [cytosol] | several | - | k141_235_36 | -
GLY3Pt2: Glycerol 3 phosphate transport in via proton symport | Glycerol 3-phosphate [extracellular space] + H+ [extracellular space] → Glycerol 3-phosphate [cytosol] + H+ [cytosol] | several | - | k141_165_14 | -
GLYBabc: Glycine betaine transport via ABC system | ATP [cytosol] + Glycine betaine [extracellular space] + H2O [cytosol] → ADP [cytosol] + Glycine betaine [cytosol] + H+ [cytosol] + Phosphate [cytosol] | several | - | k141_172_189 or k141_21_73 or k141_256_30 or k141_256_56 | -
GLYCYSabc: Gly-Cys ABC transporters | ATP [cytosol] + Gly-Cys [extracellular space] + H2O [cytosol] → ADP [cytosol] + Gly-Cys [cytosol] + Phosphate [cytosol] | several | - | k141_26_31 | -
GLYGLNtr: Dipeptide transport via ABC system gly-gln | ATP [cytosol] + Gly-Gln [extracellular space] + H2O [cytosol] → ADP [cytosol] + Gly-Gln [cytosol] + H+ [cytosol] + Phosphate [cytosol] | several | - | k141_26_31 | -
GLYGLYGLNtr: Tripeptide transport | ATP [cytosol] + Glycine-glycine-glutamine tripeptide [extracellular space] + H2O [cytosol] → ADP [cytosol] + Glycine-glycine-glutamine tripeptide [cytosol] + H+ [cytosol] + Phosphate [cytosol] | several | - | k141_26_31 | -
GLYLEUtr: Gly-Leu ABC transporters | ATP [cytosol] + Gly-Leu [extracellular space] + H2O [cytosol] → ADP [cytosol] + Gly-Leu [cytosol] + Phosphate [cytosol] | several | - | k141_26_31 | -
GLYMETtr: Dipeptide transport via ABC system gly-met | ATP [cytosol] + Gly-Met [extracellular space] + H2O [cytosol] → ADP [cytosol] + Gly-Met [cytosol] + H+ [cytosol] + Phosphate [cytosol] | several | - | k141_26_31 | -
GLYPHEtr: Gly-Phe ABC transporters | ATP [cytosol] + Gly-Phe [extracellular space] + H2O [cytosol] → ADP [cytosol] + Gly-Phe [cytosol] + Phosphate [cytosol] | several | - | k141_26_31 | -
GLYTYRabc: Gly-Try ABC transporters | ATP [cytosol] + Gly-Tyr [extracellular space] + H2O [cytosol] → ADP [cytosol] + Gly-Tyr [cytosol] + Phosphate [cytosol] | several | - | k141_26_31 | -
GLYabcpp: Glycine transport via ABC system | ATP [cytosol] + Glycine [periplasm] + H2O [cytosol] → ADP [cytosol] + Glycine [cytosol] + H+ [cytosol] + Phosphate [cytosol] | several | - | k141_164_27 or k141_50_11 | -
GTHRDt2_1: Glutathione transport | ATP [cytosol] + Reduced glutathione [extracellular space] + H2O [cytosol] → ADP [cytosol] + Reduced glutathione [cytosol] + H+ [cytosol] + Phosphate [cytosol] | several | - | k141_50_11 or k141_65_50 | -
H2St1: H2s transport (diffusion) | Hydrogen sulfide [cytosol] ⇌ Hydrogen sulfide [extracellular space] | several | - | none (spontaneous) | -
HCO3abc: Bicarbonate transport via ABC | ATP [cytosol] + H2O [cytosol] + Bicarbonate [extracellular space] → ADP [cytosol] + H+ [cytosol] + Bicarbonate [cytosol] + Phosphate [cytosol] | several | - | k141_144_33 | -
HEMEti: Heme transport via ABC system | ATP [cytosol] + H2O [cytosol] + Protoheme [extracellular space] → ADP [cytosol] + H+ [cytosol] + Protoheme [cytosol] + Phosphate [cytosol] | several | 3.6.3.41 | k141_78_9 | -
HISabc: L-histidine transport via ABC system | ATP [cytosol] + H2O [cytosol] + L-Histidine [extracellular space] → ADP [cytosol] + H+ [cytosol] + L-Histidine [cytosol] + Phosphate [cytosol] | several | 3.6.3.21 | k141_172_189 or k141_256_56 or k141_50_11 or k141_70_26 | -
HMPPtr: Hydroxymethl pyrimidine phosphate ABC transport | 4-Amino-5-hydroxymethyl-2-methylpyrimidine [extracellular space] + ATP [cytosol] + H2O [cytosol] → 4-Amino-5-hydroxymethyl-2-methylpyrimidine [cytosol] + ADP [cytosol] + H+ [cytosol] + Phosphate [cytosol] | several | - | k141_178_25 | -
HMR_9610: Na+/succinate symporter | Sodium [extracellular space] + Succinate [extracellular space] → Sodium [cytosol] + Succinate [cytosol] | several | - | k141_148_2 | -
ILEabc: L-isoleucine transport via ABC system | ATP [cytosol] + H2O [cytosol] + L-Isoleucine [extracellular space] → ADP [cytosol] + H+ [cytosol] + L-Isoleucine [cytosol] + Phosphate [cytosol] | several | - | k141_172_187 or k141_256_56 or k141_50_11 or k141_70_26 | -
ILEt2r: L isoleucine reversible transport via proton symport | H+ [extracellular space] + L-Isoleucine [extracellular space] → H+ [cytosol] + L-Isoleucine [cytosol] | several | - | k141_235_6 and k141_235_7 | -
INSTabc: Inositol transport in via ABC transport | ATP [cytosol] + H2O [cytosol] + Myo-Inositol [extracellular space] → ADP [cytosol] + H+ [cytosol] + Myo-Inositol [cytosol] + Phosphate [cytosol] | several | - | k141_257_109 | -
INSTt2: Inositol transport in via proton symport | H+ [extracellular space] + Myo-Inositol [extracellular space] → H+ [cytosol] + Myo-Inositol [cytosol] | several | - | k141_225_5 or k141_251_89 | -
LCTSabc: Lactose transport via ABC system (import) | ATP [cytosol] + H2O [cytosol] + Lactose [extracellular space] → ADP [cytosol] + H+ [cytosol] + Lactose [cytosol] + Phosphate [cytosol] | several | - | k141_187_57 | -
LEUabc: L-leucine transport via ABC system | ATP [cytosol] + H2O [cytosol] + L-Leucine [extracellular space] → ADP [cytosol] + H+ [cytosol] + L-Leucine [cytosol] + Phosphate [cytosol] | several | - | k141_172_187 or k141_256_56 or k141_50_11 or k141_70_26 | -
LEUt4rpp: L-leucine transport in via sodium symport | L-Leucine [periplasm] + Sodium [periplasm] ⇌ L-Leucine [cytosol] + Sodium [cytosol] | several | - | - | -
LEUt2r: L leucine reversible transport via proton symport | H+ [extracellular space] + L-Leucine [extracellular space] → H+ [cytosol] + L-Leucine [cytosol] | several | - | k141_235_6 and k141_235_7 | -
LIPOPBt: Lipoate transport via proton symport | H+ [extracellular space] + Lipoate [extracellular space] → H+ [cytosol] + Lipoate [cytosol] | several | - | k141_113_3 | -
LMN2abc: Laminoribiose transport via ABC-transporter | ATP [cytosol] + H2O [cytosol] + Laminaribiose [extracellular space] → ADP [cytosol] + H+ [cytosol] + Laminaribiose [cytosol] + Phosphate [cytosol] | several | - | - | -
LYSGLUGLYtr: Tripeptide transport | ATP [cytosol] + H2O [cytosol] + Lysine-glutamine-glycine tripeptide [extracellular space] → ADP [cytosol] + H+ [cytosol] + Lysine-glutamine-glycine tripeptide [cytosol] + Phosphate [cytosol] | several | - | k141_26_31 | -
MAL_D_Et: D-Malate transport (transport mechanism unknown - evidence from biolog data) | D-Malate [extracellular space] ⇌ D-Malate [cytosol] | several | - | - | -
MALt10: Malate HNa lactate antiporter | 2 H+ [extracellular space] + L-Lactate [cytosol] + L-Malate [extracellular space] + Sodium [cytosol] → 2 H+ [cytosol] + L-Lactate [extracellular space] + L-Malate [cytosol] + Sodium [extracellular space] | several | - | k141_257_8 | -
MALt2r: L malate reversible transport via proton symport | H+ [extracellular space] + L-Malate [extracellular space] → H+ [cytosol] + L-Malate [cytosol] | several | - | k141_235_36 | -
MALt4: Namalate symporter | L-Malate [extracellular space] + Sodium [extracellular space] → L-Malate [cytosol] + Sodium [cytosol] | several | - | k141_148_2 | -
MANTTRabc: Mannotetraose transport via ABC transporter | ATP [cytosol] + H2O [cytosol] + Mannotetraose [extracellular space] → ADP [cytosol] + H+ [cytosol] + Mannotetraose [cytosol] + Phosphate [cytosol] | several | - | - | -
METSRabc: L methionine R oxide transport via ABC system | ATP [cytosol] + H2O [cytosol] + L methionine R oxide [extracellular space] → ADP [cytosol] + H+ [cytosol] + L methionine R oxide [cytosol] + Phosphate [cytosol] | several | - | k141_65_50 or (k141_182_35 and k141_235_59) | -
METSabc: L methionine S oxide transport via ABC system | ATP [cytosol] + H2O [cytosol] + L Methionine S oxide [extracellular space] → ADP [cytosol] + H+ [cytosol] + L Methionine S oxide [cytosol] + Phosphate [cytosol] | several | - | k141_65_50 or (k141_182_35 and k141_235_59) | -
METabc: L-methionine transport via ABC system | ATP [cytosol] + H2O [cytosol] + L-Methionine [extracellular space] → ADP [cytosol] + H+ [cytosol] + L-Methionine [cytosol] + Phosphate [cytosol] | several | - | k141_21_73 or k141_256_37 or k141_256_56 or k141_50_11 or k141_65_50 or k141_70_26 or (k141_182_35 and k141_235_59) | -
MFUMt8: Na+/fumarate symporter | Fumarate [extracellular space] + Sodium [extracellular space] → Fumarate [cytosol] + Sodium [cytosol] | several | - | k141_148_2 | -
MSO3abc: Methanesulfonate transport via ABC system | ATP [cytosol] + H2O [cytosol] + Methanesulfonate [extracellular space] → ADP [cytosol] + H+ [cytosol] + Methanesulfonate [cytosol] + Phosphate [cytosol] | several | - | k141_125_19 | -
NADHNQR: NADH: quinone oxidoreductas, NQR-type | 4 H+ [cytosol] + Sodium [cytosol] + NADH [cytosol] + Ubiquinone-8 [cytosol] → 3 H+ [periplasm] + Sodium [periplasm] + NAD+ [cytosol] + Ubiquinol-8 [cytosol] | several | - | k141_181_16 and k141_181_17 and k141_181_18 and k141_181_20 | -
NAKt2pp: Potassium/sodium symport system (periplasm) | Potassium [periplasm] + Sodium [periplasm] → Potassium [cytosol] + Sodium [cytosol] | several | - | k141_95_100 | -
Kt1: Potassium transport via uniport (facilitated diffusion) | Potassium [extracellular space] ⇌ Potassium [cytosol] | several | - | k141_107_29 | -
NAKtr | Potassium [cytosol] + Sodium [extracellular space] → Potassium [extracellular space] + Sodium [cytosol] | several | - | k141_227_44 | -
CD2t4: Cadminum transport out via antiport | Cadmium [cytosol] + H+ [extracellular space] + Potassium [extracellular space] → Cadmium [extracellular space] + H+ [cytosol] + Potassium [cytosol] | several | - | k141_0_42 | -
Kabc: Potassium ABC transporter | ATP [cytosol] + H2O [cytosol] + Potassium [extracellular space] → ADP [cytosol] + H+ [cytosol] + Potassium [cytosol] + Phosphate [cytosol] | several | 3.6.3.10, 3.6.3.12 | k141_218_62 or k141_247_28 or k141_247_29 or (k141_247_28 and k141_247_29) or (k141_247_28 and k141_247_29 and k141_247_30) | -
ZN2t4: Zinc transport out via antiport | H+ [extracellular space] + Potassium [extracellular space] + Zinc [cytosol] → H+ [cytosol] + Potassium [cytosol] + Zinc [extracellular space] | several | - | k141_0_42 | -
ZNabc: Zinc transport via ABC system | ATP [cytosol] + H2O [cytosol] + Zinc [extracellular space] → ADP [cytosol] + H+ [cytosol] + Phosphate [cytosol] + Zinc [cytosol] | several | 3.6.3.5 | k141_145_39 or k141_145_40 or k141_49_2 or (k141_145_39 and k141_34_53) | -
NAt3_2: Sodium proton antiporter (H:NA is 2) | 2 H+ [extracellular space] + Sodium [cytosol] → 2 H+ [cytosol] + Sodium [extracellular space] | several | - | k141_119_30 or k141_65_48 or (k141_119_30 and k141_119_31) or (k141_257_8 and k141_65_48) | -
NH4tpp_1: Ammonia ireversible transport (periplasm) | H+ [periplasm] + Ammonium [periplasm] → H+ [cytosol] + Ammonium [cytosol] | several | - | k141_182_27 | -
OXAt_1 | Oxalate [extracellular space] ⇌ Oxalate [cytosol] | several | - | - | -
PEAt: Phenylethylalcohol transport | Phenylethyl alcohol [cytosol] ⇌ Phenylethyl alcohol [extracellular space] | several | - | - | -
PIMEtr | Pimelate [extracellular space] → Pimelate [cytosol] | several | - | - | -
PIabc: Phosphate transport via ABC system | ATP [cytosol] + H2O [cytosol] + Phosphate [extracellular space] → ADP [cytosol] + H+ [cytosol] + 2 Phosphate [cytosol] | several | 3.6.3.27 | k141_21_105 or k141_257_102 or k141_78_62 or k141_78_63 or k141_78_64 or (k141_78_62 and k141_78_63) or (k141_78_62 and k141_78_64) or (k141_21_105 and k141_78_62 and k141_78_63) or (k141_78_62 and k141_78_63 and k141_78_64) or (k141_21_105 and k141_78_62 and k141_78_63 and k141_78_64) | -
PIt7: Phosphate transport in/out via three Na+ symporter | 3 Sodium [extracellular space] + Phosphate [extracellular space] → 3 Sodium [cytosol] + Phosphate [cytosol] | several | - | k141_92_161 | -
PPANA: Inorganic diphosphatase (sodium translocation) | H2O [cytosol] + Sodium [cytosol] + Diphosphate [cytosol] → H+ [cytosol] + Sodium [extracellular space] + 2 Phosphate [cytosol] | several | - | k141_31_38 | -
PPAP_Et: Propanoyl phosphate transport (transport mechanism unknown - evidence from biolog data) | Propanoyl phosphate [extracellular space] ⇌ Propanoyl phosphate [cytosol] | several | - | - | -
PPIabc: Diphosphate transport in via ABC system | ATP [cytosol] + H2O [cytosol] + Diphosphate [extracellular space] → ADP [cytosol] + H+ [cytosol] + Phosphate [cytosol] + Diphosphate [cytosol] | several | - | k141_21_105 and k141_78_62 and k141_78_63 and k141_78_64 | -
PPItex: Diphosphate transporter, | H+ [extracellular space] + Diphosphate [extracellular space] → H+ [cytosol] + Diphosphate [cytosol] | several | - | k141_257_102 | -
PROabc: L-proline transport via ABC system | ATP [cytosol] + H2O [cytosol] + L-Proline [extracellular space] → ADP [cytosol] + H+ [cytosol] + Phosphate [cytosol] + L-Proline [cytosol] | several | - | k141_172_189 or k141_256_56 or k141_50_11 or k141_70_26 | -
PTRCabc: Putrescine transport via ABC system | ATP [cytosol] + H2O [cytosol] + Putrescine [extracellular space] → ADP [cytosol] + H+ [cytosol] + Phosphate [cytosol] + Putrescine [cytosol] | several | 3.6.3.31 | k141_182_36 or (k141_182_35 and k141_182_36) or (k141_182_33 and k141_182_34 and k141_182_36) or (k141_182_33 and k141_182_34 and k141_182_35 and k141_182_36) | -
AGMPTRCtpp: Agmatine/putrescine antiporter (periplasm) | Agmatine [periplasm] + Putrescine [cytosol] ⇌ Agmatine [cytosol] + Putrescine [periplasm] | several | - | - | -
RAFFINt2: Raffinose transport in via proton symport | H+ [extracellular space] + Raffinose [extracellular space] → H+ [cytosol] + Raffinose [cytosol] | several | - | - | -
RIBFLVt2: Riboflavin transport in via proton symport | H+ [extracellular space] + Riboflavin C17H20N4O6 [extracellular space] → H+ [cytosol] + Riboflavin C17H20N4O6 [cytosol] | several | - | k141_142_19 | -
SERGLUGLNtr: Tripeptide transport | ATP [cytosol] + H2O [cytosol] + Serine-glutamine-glycine tripeptide [extracellular space] → ADP [cytosol] + H+ [cytosol] + Phosphate [cytosol] + Serine-glutamine-glycine tripeptide [cytosol] | several | - | k141_26_31 | -
SERabcpp: L-serine transport via ABC system (periplasm) | ATP [cytosol] + H2O [cytosol] + L-Serine [periplasm] → ADP [cytosol] + H+ [cytosol] + Phosphate [cytosol] + L-Serine [cytosol] | several | - | k141_164_27 | -
SMIA2abc: Siderophore Mediated Iron Acquisition: Staphyloferrin B transport via ABC | ATP [cytosol] + H2O [cytosol] + Iron bound extracellular staphyloferrin A [extracellular space] → ADP [cytosol] + Fe2+ [cytosol] + H+ [cytosol] + Phosphate [cytosol] + Staphyloferrin A [cytosol] | several | - | k141_235_13 | -
SMIA1Eabc: Siderophore Mediated Iron Acquisition: Staphyloferrin A export | ATP [cytosol] + H2O [cytosol] + Staphyloferrin A [cytosol] → ADP [cytosol] + H+ [cytosol] + Phosphate [cytosol] + Staphyloferrin A [extracellular space] | several | - | k141_235_13 and k141_30_11 | -
SO4t2: Sulfate transport in via proton symport | H+ [extracellular space] + Sulfate [extracellular space] → H+ [cytosol] + Sulfate [cytosol] | several | - | k141_130_8 | -
SPMDabc: Spermidine transport via ABC system | ATP [cytosol] + H2O [cytosol] + Spermidine [extracellular space] → ADP [cytosol] + H+ [cytosol] + Phosphate [cytosol] + Spermidine [cytosol] | several | 3.6.3.31 | k141_182_34 or k141_182_36 or (k141_182_35 and k141_182_36) or (k141_182_33 and k141_182_34 and k141_182_36) or (k141_182_33 and k141_182_34 and k141_182_35 and k141_182_36) | -
SULabc: Sulfate transport via ABC system | ATP [cytosol] + H2O [cytosol] + Sulfate [extracellular space] → ADP [cytosol] + H+ [cytosol] + Phosphate [cytosol] + Sulfate [cytosol] | several | 3.6.3.25 | k141_130_8 or k141_172_189 or k141_187_57 or k141_70_26 or k141_78_9 | -
St: Sulfur diffusion | Sulfur [extracellular space] ⇌ Sulfur [cytosol] | several | - | none (spontaneous) | -
TARTR_D_Et: D-tartrate transport (transport mechanism unknown - evidence from biolog data) | D-tartrate [extracellular space] ⇌ D-tartrate [cytosol] | several | - | - | -
THMabc: Thiamine transport via ABC system | ATP [cytosol] + H2O [cytosol] + Thiamin [extracellular space] → ADP [cytosol] + H+ [cytosol] + Phosphate [cytosol] + Thiamin [cytosol] | several | - | k141_178_25 | -
TSULabc: Thiosulfate transport via ABC system | ATP [cytosol] + H2O [cytosol] + Thiosulfate [extracellular space] → ADP [cytosol] + H+ [cytosol] + Phosphate [cytosol] + Thiosulfate [cytosol] | several | 3.6.3.25 | k141_187_57 | -
VALabc: L-valine transport via ABC system | ATP [cytosol] + H2O [cytosol] + L-Valine [extracellular space] → ADP [cytosol] + H+ [cytosol] + Phosphate [cytosol] + L-Valine [cytosol] | several | - | k141_172_187 or k141_256_56 or k141_50_11 or k141_70_26 | -
VALt2r: L valine reversible transport via proton symport | H+ [extracellular space] + L-Valine [extracellular space] → H+ [cytosol] + L-Valine [cytosol] | several | - | k141_235_6 and k141_235_7 | -
XYL3abc: Xylotriose ABC transport | ATP [cytosol] + H2O [cytosol] + Xylotriose [extracellular space] → ADP [cytosol] + H+ [cytosol] + Phosphate [cytosol] + Xylotriose [cytosol] | several | - | k141_187_57 | -
XYLANabc: Oligo-xylan ABC transport | ATP [cytosol] + H2O [cytosol] + Xylan (4 backbone units, 1 glcur side chain) [extracellular space] → ADP [cytosol] + H+ [cytosol] + Phosphate [cytosol] + Xylan (4 backbone units, 1 glcur side chain) [cytosol] | several | - | k141_187_57 | -
XYLBabc: Xylobiose ABC transport | ATP [cytosol] + H2O [cytosol] + Xylobiose [extracellular space] → ADP [cytosol] + H+ [cytosol] + Phosphate [cytosol] + Xylobiose [cytosol] | several | - | k141_187_57 | -
XYLabc: D-xylose transport via ABC system | ATP [cytosol] + H2O [cytosol] + D-Xylose [extracellular space] → ADP [cytosol] + H+ [cytosol] + Phosphate [cytosol] + D-Xylose [cytosol] | several | - | k141_187_57 or k141_19_6 | -
XYLt2: D-xylose transport in via proton symport | H+ [extracellular space] + D-Xylose [extracellular space] → H+ [cytosol] + D-Xylose [cytosol] | several | - | k141_225_5 or k141_251_89 | -
r0963: Facilitated diffusion | Folate [extracellular space] → Folate [cytosol] | several | - | k141_142_19 | -
ACTNabc: Acetoin transport via ABC system | R Acetoin [extracellular space] + ATP [cytosol] + H2O [cytosol] → R Acetoin [cytosol] + ADP [cytosol] + H+ [cytosol] + Phosphate [cytosol] | several | - | k141_239_12 or (k141_187_57 and k141_65_21) | -
ACTNabc1: Acetoin efflux  via ABC system | R Acetoin [cytosol] + ATP [cytosol] + H2O [cytosol] → R Acetoin [extracellular space] + ADP [cytosol] + H+ [cytosol] + Phosphate [cytosol] | several | - | k141_187_57 and k141_65_21 | -
COBALTt5: Cobalt (Co+2) transport via diffusion (extracellular to cytoplasm) | Co2+ [cytosol] ⇌ Co2+ [extracellular space] | several | - | k141_145_53 or k141_31_49 | -
COabc: Cobalt transport via ABC system | ATP [cytosol] + Co2+ [extracellular space] + H2O [cytosol] → ADP [cytosol] + Co2+ [cytosol] + H+ [cytosol] + Phosphate [cytosol] | several | - | k141_125_19 or k141_127_14 or k141_142_10 or k141_142_19 | -
Cuabc: Copper transport via ABC system | ATP [cytosol] + Copper [extracellular space] + H2O [cytosol] → ADP [cytosol] + Copper [cytosol] + H+ [cytosol] + Phosphate [cytosol] | several | 3.6.3.4 | k141_187_45 | -
Cut1: Copper export via ATPase | ATP [cytosol] + Copper [cytosol] + H2O [cytosol] → ADP [cytosol] + Copper [extracellular space] + H+ [cytosol] + Phosphate [cytosol] | several | 3.6.3.4 | k141_187_45 | -
METDabc: D-methionine transport via ABC system | ATP [cytosol] + H2O [cytosol] + D-Methionine [extracellular space] → ADP [cytosol] + H+ [cytosol] + D-Methionine [cytosol] + Phosphate [cytosol] | several | - | k141_125_4 or k141_172_189 or k141_21_73 or k141_256_37 or k141_65_50 or (k141_182_35 and k141_235_59) | -
METte: Methionine antiporter | H+ [extracellular space] + D-Methionine [cytosol] → H+ [cytosol] + D-Methionine [extracellular space] | several | - | k141_13_20 | -
MG2abc: Magnesium transport via ABC system | ATP [cytosol] + H2O [cytosol] + Magnesium [extracellular space] → ADP [cytosol] + H+ [cytosol] + Magnesium [cytosol] + Phosphate [cytosol] | several | 3.6.3.2 | k141_31_49 or k141_49_12 | -
MGt5: Magnesium transport in/out via permease (no H+) | Magnesium [cytosol] ⇌ Magnesium [extracellular space] | several | - | k141_107_34 or k141_145_53 or k141_31_49 or k141_74_11 | -
MNabc: Manganese transport via ABC system | ATP [cytosol] + H2O [cytosol] + Manganese [extracellular space] → ADP [cytosol] + H+ [cytosol] + Manganese [cytosol] + Phosphate [cytosol] | several | 3.6.3.35 | k141_145_39 or k141_178_25 or (k141_145_39 and k141_34_53) | -
Mn2t | 2 H+ [extracellular space] + Manganese [cytosol] → 2 H+ [cytosol] + Manganese [extracellular space] | several | - | k141_5_6 | -
MNt2: Manganese transport in via proton symport | H+ [extracellular space] + Manganese [extracellular space] → H+ [cytosol] + Manganese [cytosol] | several | - | k141_5_6 | -
MOBDabc: Molybdate transport via ABC system | ATP [cytosol] + H2O [cytosol] + Molybdate [extracellular space] → ADP [cytosol] + H+ [cytosol] + Molybdate [cytosol] + Phosphate [cytosol] | several | 3.6.3.29 | k141_187_57 or k141_1_1 or (k141_182_34 and k141_190_15) | -
MOBDabc_rev: T06232b | ATP [cytosol] + H2O [cytosol] + Molybdate [cytosol] → ADP [cytosol] + H+ [cytosol] + Molybdate [extracellular space] + Phosphate [cytosol] | several | 3.6.3.29 | k141_182_34 and k141_190_15 | -
NIabc: Nickel transport via ABC system | ATP [cytosol] + H2O [cytosol] + Nickel [extracellular space] → ADP [cytosol] + H+ [cytosol] + Nickel [cytosol] + Phosphate [cytosol] | several | 3.6.3.24 | k141_50_11 | -
NIt5: Nickel transport in/out via permease(noH+) | Nickel [cytosol] ⇌ Nickel [extracellular space] | several | - | - | -
RIBabc: D-ribose transport via ABC system | ATP [cytosol] + H2O [cytosol] + D-Ribose [extracellular space] → ADP [cytosol] + H+ [cytosol] + Phosphate [cytosol] + D-Ribose [cytosol] | several | 3.6.3.17 | k141_144_33 or k141_19_6 | -
RIBabc1: D ribose transport out via ABC system | ATP [cytosol] + H2O [cytosol] + D-Ribose [cytosol] → ADP [cytosol] + H+ [cytosol] + Phosphate [cytosol] + D-Ribose [extracellular space] | several | - | k141_144_33 | -

Genes: k141_239_12, k141_187_57, k141_65_21, k141_26_31, k141_172_187, k141_256_56, k141_50_11, k141_70_26, k141_190_50, k141_251_89, k141_172_189, k141_235_36, k141_142_19, k141_92_158, k141_187_45, k141_49_2, k141_0_42, k141_21_73, k141_256_30, k141_145_53, k141_31_49, k141_125_19, k141_127_14, k141_142_10, k141_65_50, k141_172_24, k141_107_41, k141_199_14, k141_235_13, k141_30_12, k141_30_11, k141_164_27, k141_182_36, k141_48_4, k141_145_39, k141_235_12, k141_203_59, k141_119_9, k141_190_42, k141_21_28, k141_247_22, k141_235_59, k141_165_14, k141_144_33, k141_78_9, k141_178_25, k141_148_2, k141_235_6, k141_235_7, k141_257_109, k141_225_5, k141_218_62, k141_247_28, k141_247_29, k141_247_30, k141_107_29, k141_113_3, k141_257_8, k141_125_4, k141_256_37, k141_182_35, k141_13_20, k141_49_12, k141_107_34, k141_74_11, k141_34_53, k141_5_6, k141_1_1, k141_182_34, k141_190_15, k141_181_16, k141_181_17, k141_181_18, k141_181_20, k141_95_100, k141_227_44, k141_119_30, k141_65_48, k141_119_31, k141_182_27, k141_21_105, k141_257_102, k141_78_62, k141_78_63, k141_78_64, k141_92_161, k141_31_38, k141_182_33, k141_19_6, k141_130_8, k141_145_40